AGORA2 Escherichia coli KTE117: Transport, periplasmatic (part 4 of 5)
Organism: Escherichia coli KTE117
1156 reactions.

690. Ketoprofen (2-(3-Benzoylphenyl)Propionic Acid) diffusion extracellular to periplasm
   Ketoprofen (2-(3-Benzoylphenyl)Propionic Acid) [extracellular space] <-> Ketoprofen (2-(3-Benzoylphenyl)Propionic Acid) [periplasm]

691. potassium diffusion extracellular to periplasm
   potassium [extracellular space] <-> potassium [periplasm]

692. potassium transport via uniport reversible (facilitated diffusion), periplasmatic
   potassium [periplasm] <-> potassium [cytosol]

693. potassium proton antiporter irreversible, periplasmatic
   H+ [periplasm] + potassium [cytosol] -> H+ [cytosol] + potassium [periplasm]

694. Lactulose diffusion extracellular to periplasm
   Lactulose [extracellular space] <-> Lactulose [periplasm]

695. Lactulose transport via proton symport, periplasmatic
   H+ [periplasm] + Lactulose [periplasm] <-> H+ [cytosol] + Lactulose [cytosol]

696. D-lactate diffusion extracellular to periplasm
   D-lactate [extracellular space] <-> D-lactate [periplasm]

697. D-Lactate Transport via Proton Symport, periplasmatic
   H+ [periplasm] + D-lactate [periplasm] <-> H+ [cytosol] + D-lactate [cytosol]

698. L-lactate diffusion extracellular to periplasm
   L-lactate [extracellular space] <-> L-lactate [periplasm]

699. L-Lactate Reversible Transport via Proton Symport, periplasmatic
   H+ [periplasm] + L-lactate [periplasm] <-> H+ [cytosol] + L-lactate [cytosol]

700. Lactose diffusion extracellular to periplasm
   Lactose [extracellular space] <-> Lactose [periplasm]

701. lactose transport via ABC system (import), periplasmatic
   ATP [cytosol] + H2O [cytosol] + Lactose [periplasm] -> ADP [cytosol] + H+ [cytosol] + Lactose [cytosol] + phosphate [cytosol]

702. Lactose transport via proton symport, periplasmatic
   H+ [periplasm] + Lactose [periplasm] <-> H+ [cytosol] + Lactose [cytosol]

703. L-cysteate(1-) diffusion extracellular to periplasm
   L-cysteate(1-) [extracellular space] <-> L-cysteate(1-) [periplasm]

704. L-cysteate transport via ABC system, periplasmatic
   L-cysteate(1-) [periplasm] + ATP [cytosol] + H2O [cytosol] -> L-cysteate(1-) [cytosol] + ADP [cytosol] + H+ [cytosol] + phosphate [cytosol]

705. L-leucine diffusion extracellular to periplasm
   L-leucine [extracellular space] <-> L-leucine [periplasm]

706. L-leucine transport via ABC system, periplasmatic
   ATP [cytosol] + H2O [cytosol] + L-leucine [periplasm] -> ADP [cytosol] + H+ [cytosol] + L-leucine [cytosol] + phosphate [cytosol]

707. L-leucine reversible transport via proton symport, periplasmatic
   H+ [periplasm] + L-leucine [periplasm] <-> H+ [cytosol] + L-leucine [cytosol]

708. beta-glucuronidase reaction product export Losartan-E3174/ losartan-M6, periplasmatic
   Losartan-E3174/ losartan-M6 [cytosol] -> Losartan-E3174/ losartan-M6 [periplasm]

709. Losartan-E3174/ losartan-M6 diffusion extracellular to periplasm
   Losartan-E3174/ losartan-M6 [extracellular space] <-> Losartan-E3174/ losartan-M6 [periplasm]

710. Losartan-N1-glucuronide diffusion extracellular to periplasm
   Losartan-N1-glucuronide [extracellular space] <-> Losartan-N1-glucuronide [periplasm]

711. Glucuronate transport in via proton symport Losartan-N1-glucuronide, periplasmatic
   H+ [periplasm] + Losartan-N1-glucuronide [periplasm] -> H+ [cytosol] + Losartan-N1-glucuronide [cytosol]

712. Losartan-M4 (glucuronide derivative) diffusion extracellular to periplasm
   Losartan-M4 (glucuronide derivative) [extracellular space] <-> Losartan-M4 (glucuronide derivative) [periplasm]

713. Glucuronate transport in via proton symport Losartan-M4 (glucuronide derivative), periplasmatic
   H+ [periplasm] + Losartan-M4 (glucuronide derivative) [periplasm] -> H+ [cytosol] + Losartan-M4 (glucuronide derivative) [cytosol]

714. Losartan-N2-glucuronide / Losartan-M7 diffusion extracellular to periplasm
   Losartan-N2-glucuronide / Losartan-M7 [extracellular space] <-> Losartan-N2-glucuronide / Losartan-M7 [periplasm]

715. Glucuronate transport in via proton symport Losartan-N2-glucuronide / Losartan-M7, periplasmatic
   H+ [periplasm] + Losartan-N2-glucuronide / Losartan-M7 [periplasm] -> H+ [cytosol] + Losartan-N2-glucuronide / Losartan-M7 [cytosol]

716. beta-glucuronidase reaction product export Losartan, periplasmatic
   Losartan [cytosol] -> Losartan [periplasm]

717. Losartan diffusion extracellular to periplasm
   Losartan [extracellular space] <-> Losartan [periplasm]

718. Glycodeoxycholic Acid diffusion extracellular to periplasm
   Glycodeoxycholic Acid [extracellular space] <-> Glycodeoxycholic Acid [periplasm]

719. Maltohexaose diffusion extracellular to periplasm
   Maltohexaose [extracellular space] <-> Maltohexaose [periplasm]

720. maltohexaose transport via ABC system, periplasmatic
   ATP [cytosol] + H2O [cytosol] + Maltohexaose [periplasm] -> ADP [cytosol] + H+ [cytosol] + Maltohexaose [cytosol] + phosphate [cytosol]

721. maltotriose diffusion extracellular to periplasm
   maltotriose [extracellular space] <-> maltotriose [periplasm]

722. Maltotriose transport via ABC system, periplasmatic, EC 3.6.3
   ATP [cytosol] + H2O [cytosol] + maltotriose [periplasm] -> ADP [cytosol] + H+ [cytosol] + maltotriose [cytosol] + phosphate [cytosol]

723. Maltose diffusion extracellular to periplasm
   Maltose [extracellular space] <-> Maltose [periplasm]

724. maltose transport via ABC system, periplasmatic, EC 3.6.3.19
   ATP [cytosol] + H2O [cytosol] + Maltose [periplasm] -> ADP [cytosol] + H+ [cytosol] + Maltose [cytosol] + phosphate [cytosol]

725. maltose transport via PEP:Pyr PTS, periplasmatic
   Maltose [periplasm] + Phosphoenolpyruvate [cytosol] -> Maltose 6-phosphate [cytosol] + Pyruvate [cytosol]

726. (S)-malate(2-) diffusion extracellular to periplasm
   L-malate [extracellular space] <-> L-malate [periplasm]

727. Malate transport via proton symport (2 H), periplasmatic
   2 H+ [periplasm] + L-malate [periplasm] -> 2 H+ [cytosol] + L-malate [cytosol]

728. L-malate reversible transport via proton symport, periplasmatic
   H+ [periplasm] + L-malate [periplasm] <-> H+ [cytosol] + L-malate [cytosol]

729. D-Mannose 6-phosphate diffusion extracellular to periplasm
   D-Mannose 6-phosphate [extracellular space] <-> D-Mannose 6-phosphate [periplasm]

730. Mannose-6-phosphate transport via phosphate antiport, periplasmatic
   D-Mannose 6-phosphate [periplasm] + 2 phosphate [cytosol] -> D-Mannose 6-phosphate [cytosol] + 2 phosphate [periplasm]

731. mannotriose (beta-1,4) diffusion extracellular to periplasm
   mannotriose (beta-1,4) [extracellular space] <-> mannotriose (beta-1,4) [periplasm]

732. mannotriose transport via ABC transporter, periplasmatic
   ATP [cytosol] + H2O [cytosol] + mannotriose (beta-1,4) [periplasm] -> ADP [cytosol] + H+ [cytosol] + mannotriose (beta-1,4) [cytosol] + phosphate [cytosol]

733. D-Mannose diffusion extracellular to periplasm
   D-Mannose [extracellular space] <-> D-Mannose [periplasm]

734. mannose transport via ABC transporter, periplasmatic
   ATP [cytosol] + H2O [cytosol] + D-Mannose [periplasm] -> ADP [cytosol] + H+ [cytosol] + D-Mannose [cytosol] + phosphate [cytosol]

735. D-mannose transport via PEP:Pyr PTS, periplasmatic
   D-Mannose [periplasm] + Phosphoenolpyruvate [cytosol] -> D-Mannose 6-phosphate [cytosol] + Pyruvate [cytosol]

736. Midazolam-Glucuronide diffusion extracellular to periplasm
   Midazolam-Glucuronide [extracellular space] <-> Midazolam-Glucuronide [periplasm]

737. Glucuronate transport in via proton symport Midazolam-glucuronide, periplasmatic
   H+ [periplasm] + Midazolam-Glucuronide [periplasm] -> H+ [cytosol] + Midazolam-Glucuronide [cytosol]

738. Midazolam Glucuronide diffusion extracellular to periplasm
   Midazolam Glucuronide [extracellular space] <-> Midazolam Glucuronide [periplasm]

739. Glucuronate transport in via proton symport Midazolam Glucuronide, periplasmatic
   H+ [periplasm] + Midazolam Glucuronide [periplasm] -> H+ [cytosol] + Midazolam Glucuronide [cytosol]

740. beta-glucuronidase reaction product export Midazolam, periplasmatic
   Midazolam [cytosol] -> Midazolam [periplasm]

741. Midazolam diffusion extracellular to periplasm
   Midazolam [extracellular space] <-> Midazolam [periplasm]

742. Melibiose diffusion extracellular to periplasm
   Melibiose [extracellular space] <-> Melibiose [periplasm]

743. Melibiose transport in via symport, reversible, periplasmatic
   H+ [periplasm] + Melibiose [periplasm] <-> H+ [cytosol] + Melibiose [cytosol]

744. methanol diffusion extracellular to periplasm
   methanol [extracellular space] <-> methanol [periplasm]

745. Methanol Diffusion, periplasmatic
   methanol [periplasm] <-> methanol [cytosol]

746. L-methionyl-L-alanine diffusion extracellular to periplasm
   L-methionyl-L-alanine [extracellular space] <-> L-methionyl-L-alanine [periplasm]

747. L-methionyl-L-alanine transport via ABC system, periplasmatic
   ATP [cytosol] + H2O [cytosol] + L-methionyl-L-alanine [periplasm] -> ADP [cytosol] + H+ [cytosol] + L-methionyl-L-alanine [cytosol] + phosphate [cytosol]

748. L-methionine-R-sulfoxide diffusion extracellular to periplasm
   L-methionine-R-sulfoxide [extracellular space] <-> L-methionine-R-sulfoxide [periplasm]

749. L-methionine R-oxide transport via ABC system, periplasmatic
   ATP [cytosol] + H2O [cytosol] + L-methionine-R-sulfoxide [periplasm] -> ADP [cytosol] + H+ [cytosol] + L-methionine-R-sulfoxide [cytosol] + phosphate [cytosol]

750. L-Methionine Sulfoxide diffusion extracellular to periplasm
   L-Methionine Sulfoxide [extracellular space] <-> L-Methionine Sulfoxide [periplasm]

751. L-methionine S-oxide transport via ABC system, periplasmatic
   ATP [cytosol] + H2O [cytosol] + L-Methionine Sulfoxide [periplasm] -> ADP [cytosol] + H+ [cytosol] + L-Methionine Sulfoxide [cytosol] + phosphate [cytosol]

752. D-Methionine diffusion extracellular to periplasm
   D-Methionine [extracellular space] <-> D-Methionine [periplasm]

753. D-methionine transport via ABC system, periplasmatic
   ATP [cytosol] + H2O [cytosol] + D-Methionine [periplasm] -> ADP [cytosol] + H+ [cytosol] + D-Methionine [cytosol] + phosphate [cytosol]

754. L-methionine diffusion extracellular to periplasm
   L-methionine [extracellular space] <-> L-methionine [periplasm]

755. L-methionine transport via ABC system, periplasmatic
   ATP [cytosol] + H2O [cytosol] + L-methionine [periplasm] -> ADP [cytosol] + H+ [cytosol] + L-methionine [cytosol] + phosphate [cytosol]

756. magnesium diffusion extracellular to periplasm
   magnesium [extracellular space] <-> magnesium [periplasm]

757. magnesium transport via ABC system, periplasmatic
   ATP [cytosol] + H2O [cytosol] + magnesium [periplasm] -> ADP [cytosol] + H+ [cytosol] + magnesium [cytosol] + phosphate [cytosol]

758. magnesium transport in/out via permease (no H+), periplasmatic
   magnesium [cytosol] <-> magnesium [periplasm]

759. Misonidazole Glucuronide diffusion extracellular to periplasm
   Misonidazole Glucuronide [extracellular space] <-> Misonidazole Glucuronide [periplasm]

760. Glucuronate transport in via proton symport Misonidazole Glucuronide, periplasmatic
   H+ [periplasm] + Misonidazole Glucuronide [periplasm] -> H+ [cytosol] + Misonidazole Glucuronide [cytosol]

761. beta-glucuronidase reaction product export Misonidazole, periplasmatic
   Misonidazole [cytosol] -> Misonidazole [periplasm]

762. Misonidazole diffusion extracellular to periplasm
   Misonidazole [extracellular space] <-> Misonidazole [periplasm]

763. Menaquinone Secretion/ Uptake (Menaquinone 8), periplasmatic
   Menaquinone 8 [cytosol] <-> Menaquinone 8 [periplasm]

764. Menaquinone 8 diffusion extracellular to periplasm
   Menaquinone 8 [extracellular space] <-> Menaquinone 8 [periplasm]

765. Mn2+ diffusion extracellular to periplasm
   Mn2+ [extracellular space] <-> Mn2+ [periplasm]

766. manganese transport in via proton symport, periplasmatic
   H+ [periplasm] + Mn2+ [periplasm] -> H+ [cytosol] + Mn2+ [cytosol]

767. D-Mannitol diffusion extracellular to periplasm
   D-Mannitol [extracellular space] <-> D-Mannitol [periplasm]

768. mannitol transport via PEP:Pyr PTS, periplasmatic
   D-Mannitol [periplasm] + Phosphoenolpyruvate [cytosol] -> D-Mannitol 1-phosphate [cytosol] + Pyruvate [cytosol]

769. 3-(n-Morpholino)Propanesulfonic Acid diffusion extracellular to periplasm
   3-(n-Morpholino)Propanesulfonic Acid [extracellular space] <-> 3-(n-Morpholino)Propanesulfonic Acid [periplasm]

770. MOPS transport via ABC system, periplasmatic
   ATP [cytosol] + H2O [cytosol] + 3-(n-Morpholino)Propanesulfonic Acid [periplasm] -> ADP [cytosol] + H+ [cytosol] + 3-(n-Morpholino)Propanesulfonic Acid [cytosol] + phosphate [cytosol]

771. Menaquinone 7 secretion, periplasmatic
   Menaquinone 7 [cytosol] -> Menaquinone 7 [periplasm]

772. Menaquinone 7 diffusion extracellular to periplasm
   Menaquinone 7 [extracellular space] <-> Menaquinone 7 [periplasm]

773. Morphine 3-Glucuronide diffusion extracellular to periplasm
   Morphine 3-Glucuronide [extracellular space] <-> Morphine 3-Glucuronide [periplasm]

774. Glucuronate transport in via proton symport Morphine 3-Glucuronide, periplasmatic
   H+ [periplasm] + Morphine 3-Glucuronide [periplasm] -> H+ [cytosol] + Morphine 3-Glucuronide [cytosol]

775. Morphine 6-Glucuronide diffusion extracellular to periplasm
   Morphine 6-Glucuronide [extracellular space] <-> Morphine 6-Glucuronide [periplasm]

776. Glucuronate transport in via proton symport Morphine 6-Glucuronide, periplasmatic
   H+ [periplasm] + Morphine 6-Glucuronide [periplasm] -> H+ [cytosol] + Morphine 6-Glucuronide [cytosol]

777. beta-glucuronidase reaction product export Morphine, periplasmatic
   Morphine [cytosol] -> Morphine [periplasm]

778. Morphine diffusion extracellular to periplasm
   Morphine [extracellular space] <-> Morphine [periplasm]

779. methanesulfonate diffusion extracellular to periplasm
   methanesulfonate [extracellular space] <-> methanesulfonate [periplasm]

780. methanesulfonate transport via ABC system (periplasm), periplasmatic
   ATP [cytosol] + H2O [cytosol] + methanesulfonate [periplasm] -> ADP [cytosol] + H+ [cytosol] + methanesulfonate [cytosol] + phosphate [cytosol]

781. Transport of Thf, Extracellular , periplasmatic
   5-Methyltetrahydrofolate [cytosol] -> 5-Methyltetrahydrofolate [periplasm]

782. Metronidazole Beta-D-Glucuronide diffusion extracellular to periplasm
   Metronidazole Beta-D-Glucuronide [extracellular space] <-> Metronidazole Beta-D-Glucuronide [periplasm]

783. Glucuronate transport in via proton symport Metronidazole Beta-D-Glucuronide, periplasmatic
   H+ [periplasm] + Metronidazole Beta-D-Glucuronide [periplasm] -> H+ [cytosol] + Metronidazole Beta-D-Glucuronide [cytosol]

784. beta-glucuronidase reaction product export Metronidazole, periplasmatic
   Metronidazole [cytosol] -> Metronidazole [periplasm]

785. Metronidazole diffusion extracellular to periplasm
   Metronidazole [extracellular space] <-> Metronidazole [periplasm]

786. Sodium diffusion extracellular to periplasm
   Sodium [extracellular space] <-> Sodium [periplasm]

787. Nicotinic acid transport by proton symport reversible, periplasmatic
   H+ [cytosol] + Nicotinate [cytosol] <-> H+ [periplasm] + Nicotinate [periplasm]

788. Nicotinate diffusion extracellular to periplasm
   Nicotinate [extracellular space] <-> Nicotinate [periplasm]

789. Sodium Proton Antiporter (H:Na Is 1:1), periplasmatic
   H+ [periplasm] + Sodium [cytosol] <-> H+ [cytosol] + Sodium [periplasm]

790. Nicotinamide transport by proton symport reversible, periplasmatic
   H+ [cytosol] + Nicotinamide [cytosol] <-> H+ [periplasm] + Nicotinamide [periplasm]

791. Nicotinamide diffusion extracellular to periplasm
   Nicotinamide [extracellular space] <-> Nicotinamide [periplasm]

792. Nitrosochloramphenicol diffusion extracellular to periplasm
   Nitrosochloramphenicol [extracellular space] <-> Nitrosochloramphenicol [periplasm]

793. Transport of Ammonium ion, periplasmatic
   Ammonium [periplasm] <-> Ammonium [cytosol]

794. Ammonium diffusion extracellular to periplasm
   Ammonium [extracellular space] <-> Ammonium [periplasm]

795. NMN diffusion extracellular to periplasm
   NMN [extracellular space] <-> NMN [periplasm]

796. NMN permease, periplasmatic
   NMN [periplasm] -> NMN [cytosol]

797. Nitrite diffusion extracellular to periplasm
   Nitrite [extracellular space] <-> Nitrite [periplasm]

798. nitrite transport in via proton symport, irreversible, periplasmatic
   H+ [periplasm] + Nitrite [periplasm] -> H+ [cytosol] + Nitrite [cytosol]

799. nitrate transport in via nitrite antiport, periplasmatic
   Nitrite [cytosol] + Nitrate [periplasm] -> Nitrite [periplasm] + Nitrate [cytosol]

800. Nitrate diffusion extracellular to periplasm
   Nitrate [extracellular space] <-> Nitrate [periplasm]

801. nitrate transport via ABC system, periplasmatic, EC 3.6.3.26
   ATP [cytosol] + H2O [cytosol] + Nitrate [periplasm] -> ADP [cytosol] + H+ [cytosol] + Nitrate [cytosol] + phosphate [cytosol]

802. nitrate transport in via proton symport, periplasmatic
   H+ [periplasm] + Nitrate [periplasm] -> H+ [cytosol] + Nitrate [cytosol]

803. Nisoldipine (M5) Glucuronide diffusion extracellular to periplasm
   Nisoldipine (M5) Glucuronide [extracellular space] <-> Nisoldipine (M5) Glucuronide [periplasm]

804. Glucuronate transport in via proton symport Nisoldipine (M5) Glucuronide, periplasmatic
   H+ [periplasm] + Nisoldipine (M5) Glucuronide [periplasm] -> H+ [cytosol] + Nisoldipine (M5) Glucuronide [cytosol]

805. beta-glucuronidase reaction product export Nisoldipine (M5), periplasmatic
   Nisoldipine (M5) [cytosol] -> Nisoldipine (M5) [periplasm]

806. Nisoldipine (M5) diffusion extracellular to periplasm
   Nisoldipine (M5) [extracellular space] <-> Nisoldipine (M5) [periplasm]

807. Norverapamil Glucuronide diffusion extracellular to periplasm
   Norverapamil Glucuronide [extracellular space] <-> Norverapamil Glucuronide [periplasm]

808. Glucuronate transport in via proton symport Norverapamil Glucuronide, periplasmatic
   H+ [periplasm] + Norverapamil Glucuronide [periplasm] -> H+ [cytosol] + Norverapamil Glucuronide [cytosol]

809. Norverapamil diffusion extracellular to periplasm
   Norverapamil [extracellular space] <-> Norverapamil [periplasm]

810. Nitrazepam, Benzalin, Neozepam diffusion extracellular to periplasm
   Nitrazepam, Benzalin, Neozepam [extracellular space] <-> Nitrazepam, Benzalin, Neozepam [periplasm]

811. N-Hydroxylated Phenacetin Glucuronide diffusion extracellular to periplasm
   N-Hydroxylated Phenacetin Glucuronide [extracellular space] <-> N-Hydroxylated Phenacetin Glucuronide [periplasm]

812. Glucuronate transport in via proton symport N-Hydroxylated Phenacetin Glucuronide, periplasmatic
   N-Hydroxylated Phenacetin Glucuronide [periplasm] + H+ [periplasm] -> N-Hydroxylated Phenacetin Glucuronide [cytosol] + H+ [cytosol]

813. beta-glucuronidase reaction product export N-Hydroxylated Phenacetin, periplasmatic
   N-Hydroxylated Phenacetin [cytosol] -> N-Hydroxylated Phenacetin [periplasm]

814. N-Hydroxylated Phenacetin diffusion extracellular to periplasm
   N-Hydroxylated Phenacetin [extracellular space] <-> N-Hydroxylated Phenacetin [periplasm]

815. O2 transport in via diffusion, periplasmatic
   O2 [periplasm] -> O2 [cytosol]

816. O2 diffusion extracellular to periplasm
   O2 [extracellular space] <-> O2 [periplasm]

817. octadecanoate (n-C18:0) diffusion extracellular to periplasm
   octadecanoate (n-C18:0) [extracellular space] <-> octadecanoate (n-C18:0) [periplasm]

818. Octadecanoate transport via proton symport, periplasmatic
   H+ [periplasm] + octadecanoate (n-C18:0) [periplasm] -> H+ [cytosol] + octadecanoate (n-C18:0) [cytosol]

819. O-Desmethylepigalantamine Glucuronide diffusion extracellular to periplasm
   O-Desmethylepigalantamine Glucuronide [extracellular space] <-> O-Desmethylepigalantamine Glucuronide [periplasm]

820. Glucuronate transport in via proton symport O-Desmethylepigalantamine Glucuronide, periplasmatic
   H+ [periplasm] + O-Desmethylepigalantamine Glucuronide [periplasm] -> H+ [cytosol] + O-Desmethylepigalantamine Glucuronide [cytosol]

821. beta-glucuronidase reaction product export O-Desmethylepigalantamine, periplasmatic
   O-Desmethylepigalantamine [cytosol] -> O-Desmethylepigalantamine [periplasm]

822. O-Desmethylepigalantamine diffusion extracellular to periplasm
   O-Desmethylepigalantamine [extracellular space] <-> O-Desmethylepigalantamine [periplasm]

823. O-Desmethylgalantamine Glucuronide diffusion extracellular to periplasm
   O-Desmethylgalantamine Glucuronide [extracellular space] <-> O-Desmethylgalantamine Glucuronide [periplasm]

824. Glucuronate transport in via proton symport O-Desmethylgalantamine Glucuronide, periplasmatic
   H+ [periplasm] + O-Desmethylgalantamine Glucuronide [periplasm] -> H+ [cytosol] + O-Desmethylgalantamine Glucuronide [cytosol]

825. beta-glucuronidase reaction product export O-Desmethylgalantamine, periplasmatic
   O-Desmethylgalantamine [cytosol] -> O-Desmethylgalantamine [periplasm]

826. O-Desmethylgalantamine diffusion extracellular to periplasm
   O-Desmethylgalantamine [extracellular space] <-> O-Desmethylgalantamine [periplasm]

827. Etravarine Monohydroxylated Glucuronide (M7) diffusion extracellular to periplasm
   Etravarine Monohydroxylated Glucuronide (M7) [extracellular space] <-> Etravarine Monohydroxylated Glucuronide (M7) [periplasm]

828. Glucuronate transport in via proton symport Etravarine Monohydroxylated Glucuronide (M7), periplasmatic
   H+ [periplasm] + Etravarine Monohydroxylated Glucuronide (M7) [periplasm] -> H+ [cytosol] + Etravarine Monohydroxylated Glucuronide (M7) [cytosol]

829. beta-glucuronidase reaction product export Etravarine Monohydroxylated (M1  M2  M3), periplasmatic
   Etravarine Monohydroxylated (M1, M2, M3) [cytosol] -> Etravarine Monohydroxylated (M1, M2, M3) [periplasm]

830. Etravarine Monohydroxylated (M1, M2, M3) diffusion extracellular to periplasm
   Etravarine Monohydroxylated (M1, M2, M3) [extracellular space] <-> Etravarine Monohydroxylated (M1, M2, M3) [periplasm]

831. Phenobarbital O-Glucuronide diffusion extracellular to periplasm
   Phenobarbital O-Glucuronide [extracellular space] <-> Phenobarbital O-Glucuronide [periplasm]

832. Glucuronate transport in via proton symport Phenobarbital O-Glucuronide, periplasmatic
   H+ [periplasm] + Phenobarbital O-Glucuronide [periplasm] -> H+ [cytosol] + Phenobarbital O-Glucuronide [cytosol]

833. beta-glucuronidase reaction product export P-Hydroxyphenobarbital, periplasmatic
   P-Hydroxyphenobarbital [cytosol] -> P-Hydroxyphenobarbital [periplasm]

834. P-Hydroxyphenobarbital diffusion extracellular to periplasm
   P-Hydroxyphenobarbital [extracellular space] <-> P-Hydroxyphenobarbital [periplasm]

835. Oxalate secretion by diffusion, periplasmatic
   oxalate(2-) [cytosol] -> oxalate(2-) [periplasm]

836. oxalate(2-) diffusion extracellular to periplasm
   oxalate(2-) [extracellular space] <-> oxalate(2-) [periplasm]

837. phenylacetate diffusion extracellular to periplasm
   phenylacetate [extracellular space] <-> phenylacetate [periplasm]

838. phenylacetate transport in via proton symporter, periplasmatic
   H+ [periplasm] + phenylacetate [periplasm] <-> H+ [cytosol] + phenylacetate [cytosol]

839. Lead diffusion extracellular to periplasm
   Lead [extracellular space] <-> Lead [periplasm]

840. Lead (Pb+2) ABC transporter, periplasmatic
   ATP [cytosol] + H2O [cytosol] + Lead [cytosol] -> ADP [cytosol] + H+ [cytosol] + Lead [periplasm] + phosphate [cytosol]

841. p-Cresol diffusion extracellular to periplasm
   p-Cresol [extracellular space] <-> p-Cresol [periplasm]

842. p-cresol transport via proton symport, periplasmatic
   H+ [periplasm] + p-Cresol [periplasm] <-> H+ [cytosol] + p-Cresol [cytosol]

843. Protoheme diffusion extracellular to periplasm
   Protoheme [extracellular space] <-> Protoheme [periplasm]

844. Heme transport via ABC system, periplasmatic
   ATP [cytosol] + H2O [cytosol] + Protoheme [periplasm] -> ADP [cytosol] + H+ [cytosol] + Protoheme [cytosol] + phosphate [cytosol]

845. L-phenylalanine diffusion extracellular to periplasm
   L-phenylalanine [extracellular space] <-> L-phenylalanine [periplasm]

846. L-phenylalanine transport via proton symport, periplasmatic
   H+ [periplasm] + L-phenylalanine [periplasm] -> H+ [cytosol] + L-phenylalanine [cytosol]

847. Transport of L-Phenylalanine  via Diffusion, periplasmatic
   L-phenylalanine [periplasm] <-> L-phenylalanine [cytosol]

848. 3-(3-Hydroxyphenyl)Propionate Glucuronide diffusion extracellular to periplasm
   3-(3-Hydroxyphenyl)Propionate Glucuronide [extracellular space] <-> 3-(3-Hydroxyphenyl)Propionate Glucuronide [periplasm]

849. Glucuronate transport in via proton symport 3-(3-Hydroxyphenyl)Propionate Glucuronide, periplasmatic
   H+ [periplasm] + 3-(3-Hydroxyphenyl)Propionate Glucuronide [periplasm] -> H+ [cytosol] + 3-(3-Hydroxyphenyl)Propionate Glucuronide [cytosol]

850. beta-glucuronidase reaction product export 3-(3-hydroxyphenyl)propionate, periplasmatic
   p-hydroxyphenylpropionic acid [cytosol] -> p-hydroxyphenylpropionic acid [periplasm]

851. p-hydroxyphenylpropionic acid diffusion extracellular to periplasm
   p-hydroxyphenylpropionic acid [extracellular space] <-> p-hydroxyphenylpropionic acid [periplasm]

852. Phenacetin Glucuronide diffusion extracellular to periplasm
   Phenacetin Glucuronide [extracellular space] <-> Phenacetin Glucuronide [periplasm]

853. Glucuronate transport in via proton symport Phenacetin Glucuronide, periplasmatic
   H+ [periplasm] + Phenacetin Glucuronide [periplasm] -> H+ [cytosol] + Phenacetin Glucuronide [cytosol]

854. Pimelate diffusion extracellular to periplasm
   Pimelate [extracellular space] <-> Pimelate [periplasm]

855. pimelate transport via diffusion, reversible, periplasmatic
   Pimelate [periplasm] <-> Pimelate [cytosol]

856. phosphate transport via ABC system, periplasmatic
   ATP [cytosol] + H2O [cytosol] + phosphate [periplasm] -> ADP [cytosol] + H+ [cytosol] + 2 phosphate [cytosol]

857. PIt6b irreversible, periplasmatic
   H+ [periplasm] + phosphate [periplasm] -> H+ [cytosol] + phosphate [cytosol]

858. PIt7ir, periplasmatic
   3 Sodium [periplasm] + phosphate [periplasm] -> 3 Sodium [cytosol] + phosphate [cytosol]

859. hydrogenphosphate diffusion extracellular to periplasm
   phosphate [extracellular space] <-> phosphate [periplasm]

860. (R)-Pantothenate diffusion extracellular to periplasm
   (R)-Pantothenate [extracellular space] <-> (R)-Pantothenate [periplasm]

861. Pantothenate sodium symporter, periplasmatic
   Sodium [periplasm] + (R)-Pantothenate [periplasm] -> Sodium [cytosol] + (R)-Pantothenate [cytosol]

862. Propionate transport via proton symport reversible, periplasmatic
   H+ [cytosol] + Propionate [cytosol] <-> H+ [periplasm] + Propionate [periplasm]

863. propionate diffusion extracellular to periplasm
   Propionate [extracellular space] <-> Propionate [periplasm]

864. Diphosphate exporter, periplasmatic
   Diphosphate [cytosol] -> Diphosphate [periplasm]

865. Diphosphate diffusion extracellular to periplasm
   Diphosphate [extracellular space] <-> Diphosphate [periplasm]

866. Phenylpropanoate diffusion extracellular to periplasm
   Phenylpropanoate [extracellular space] <-> Phenylpropanoate [periplasm]

867. 3-phenylpropionate transport via proton symport, reversible, periplasmatic
   H+ [periplasm] + Phenylpropanoate [periplasm] <-> H+ [cytosol] + Phenylpropanoate [cytosol]

868. Probenecid Acyl Beta-D-Glucuronide diffusion extracellular to periplasm
   Probenecid Acyl Beta-D-Glucuronide [extracellular space] <-> Probenecid Acyl Beta-D-Glucuronide [periplasm]

869. Glucuronate transport in via proton symport Probenecid Acyl Beta-D-Glucuronide, periplasmatic
   H+ [periplasm] + Probenecid Acyl Beta-D-Glucuronide [periplasm] -> H+ [cytosol] + Probenecid Acyl Beta-D-Glucuronide [cytosol]

870. beta-glucuronidase reaction product export Probenecid, periplasmatic
   Probenecid [cytosol] -> Probenecid [periplasm]

871. Probenecid diffusion extracellular to periplasm
   Probenecid [extracellular space] <-> Probenecid [periplasm]

872. Prontosil Glucuronide diffusion extracellular to periplasm
   Prontosil Glucuronide [extracellular space] <-> Prontosil Glucuronide [periplasm]

873. Glucuronate transport in via proton symport Prontosil Glucuronide, periplasmatic
   H+ [periplasm] + Prontosil Glucuronide [periplasm] -> H+ [cytosol] + Prontosil Glucuronide [cytosol]

874. beta-glucuronidase reaction product export Prontosil, periplasmatic
   Prontosil [cytosol] -> Prontosil [periplasm]

875. Prontosil diffusion extracellular to periplasm
   Prontosil [extracellular space] <-> Prontosil [periplasm]

876. Propranolol Glucuronide diffusion extracellular to periplasm
   Propranolol Glucuronide [extracellular space] <-> Propranolol Glucuronide [periplasm]

877. Glucuronate transport in via proton symport Propranolol Glucuronide, periplasmatic
   H+ [periplasm] + Propranolol Glucuronide [periplasm] -> H+ [cytosol] + Propranolol Glucuronide [cytosol]

878. beta-glucuronidase reaction product export Propranolol, periplasmatic
   Propranolol [cytosol] -> Propranolol [periplasm]

879. Propranolol diffusion extracellular to periplasm
   Propranolol [extracellular space] <-> Propranolol [periplasm]

880. L-proline diffusion extracellular to periplasm
   L-proline [extracellular space] <-> L-proline [periplasm]

881. Transport of Proline via Pat4, periplasmatic
   L-proline [periplasm] <-> L-proline [cytosol]

882. L-proline transport via ABC system, periplasmatic
   ATP [cytosol] + H2O [cytosol] + L-proline [periplasm] -> ADP [cytosol] + H+ [cytosol] + phosphate [cytosol] + L-proline [cytosol]

883. L proline transport in via proton symport, periplasmatic
   H+ [periplasm] + L-proline [periplasm] -> H+ [cytosol] + L-proline [cytosol]

884. Na+/Proline-L Symporter, periplasmatic
   Sodium [periplasm] + L-proline [periplasm] -> Sodium [cytosol] + L-proline [cytosol]

885. Paroxetine Mii Glucuronide diffusion extracellular to periplasm
   Paroxetine Mii Glucuronide [extracellular space] <-> Paroxetine Mii Glucuronide [periplasm]

886. Glucuronate transport in via proton symport Paroxetine Mii Glucuronide, periplasmatic
   H+ [periplasm] + Paroxetine Mii Glucuronide [periplasm] -> H+ [cytosol] + Paroxetine Mii Glucuronide [cytosol]

887. beta-glucuronidase reaction product export Paroxetine Mii, periplasmatic
   Paroxetine Mii [cytosol] -> Paroxetine Mii [periplasm]

888. Paroxetine Mii diffusion extracellular to periplasm
   Paroxetine Mii [extracellular space] <-> Paroxetine Mii [periplasm]

889. Paroxetine Mi Glucuronide diffusion extracellular to periplasm
   Paroxetine Mi Glucuronide [extracellular space] <-> Paroxetine Mi Glucuronide [periplasm]

890. Glucuronate transport in via proton symport Paroxetine Mi Glucuronide, periplasmatic
   H+ [periplasm] + Paroxetine Mi Glucuronide [periplasm] -> H+ [cytosol] + Paroxetine Mi Glucuronide [cytosol]

891. beta-glucuronidase reaction product export Paroxetine Mi, periplasmatic
   Paroxetine Mi [cytosol] -> Paroxetine Mi [periplasm]

892. Paroxetine Mi diffusion extracellular to periplasm
   Paroxetine Mi [extracellular space] <-> Paroxetine Mi [periplasm]

893. Putrescine diffusion extracellular to periplasm
   Putrescine [extracellular space] <-> Putrescine [periplasm]

894. Putrescine-ABC transport, periplasmatic, EC 3.6.3.31
   ATP [cytosol] + H2O [cytosol] + Putrescine [periplasm] -> ADP [cytosol] + H+ [cytosol] + phosphate [cytosol] + Putrescine [cytosol]

895. putrescine excretion (cytosol to extracellular), periplasmatic
   Putrescine [cytosol] -> Putrescine [periplasm]

896. pitavastatin-glucuronide diffusion extracellular to periplasm
   pitavastatin-glucuronide [extracellular space] <-> pitavastatin-glucuronide [periplasm]

897. Glucuronate transport in via proton symport pitavastatin-glucuronide, periplasmatic
   H+ [periplasm] + pitavastatin-glucuronide [periplasm] -> H+ [cytosol] + pitavastatin-glucuronide [cytosol]

898. beta-glucuronidase reaction product export pitavastatin, periplasmatic
   pitavastatin [cytosol] -> pitavastatin [periplasm]

899. pitavastatin diffusion extracellular to periplasm
   pitavastatin [extracellular space] <-> pitavastatin [periplasm]

900. pravastatin glucuronide diffusion extracellular to periplasm
   pravastatin glucuronide [extracellular space] <-> pravastatin glucuronide [periplasm]

901. Glucuronate transport in via proton symport pravastatin glucuronide, periplasmatic
   H+ [periplasm] + pravastatin glucuronide [periplasm] -> H+ [cytosol] + pravastatin glucuronide [cytosol]

902. beta-glucuronidase reaction product export pravastatin, periplasmatic
   pravastatin [cytosol] -> pravastatin [periplasm]

903. pravastatin diffusion extracellular to periplasm
   pravastatin [extracellular space] <-> pravastatin [periplasm]

904. Pyridoxamine diffusion extracellular to periplasm
   Pyridoxamine [extracellular space] <-> Pyridoxamine [periplasm]

905. Pyridoxamine transport via ECF transporter, periplasmatic
   ATP [cytosol] + H2O [cytosol] + Pyridoxamine [periplasm] -> ADP [cytosol] + H+ [cytosol] + phosphate [cytosol] + Pyridoxamine [cytosol]

906. Pyridoxine diffusion extracellular to periplasm
   Pyridoxine [extracellular space] <-> Pyridoxine [periplasm]

907. Pyridoxine transport via ECF transporter, periplasmatic
   ATP [cytosol] + H2O [cytosol] + Pyridoxine [periplasm] -> ADP [cytosol] + H+ [cytosol] + phosphate [cytosol] + Pyridoxine [cytosol]

908. Pyridoxal diffusion extracellular to periplasm
   Pyridoxal [extracellular space] <-> Pyridoxal [periplasm]

909. Pyridoxal transport via ECF transporter, periplasmatic
   ATP [cytosol] + H2O [cytosol] + Pyridoxal [periplasm] -> ADP [cytosol] + H+ [cytosol] + phosphate [cytosol] + Pyridoxal [cytosol]

910. Lactam N-Glucuronide Of R406 diffusion extracellular to periplasm
   Lactam N-Glucuronide Of R406 [extracellular space] <-> Lactam N-Glucuronide Of R406 [periplasm]

911. Glucuronate transport in via proton symport Lactam N-Glucuronide Of R406, periplasmatic
   H+ [periplasm] + Lactam N-Glucuronide Of R406 [periplasm] -> H+ [cytosol] + Lactam N-Glucuronide Of R406 [cytosol]

912. beta-glucuronidase reaction product export R406, periplasmatic
   R406 [cytosol] -> R406 [periplasm]

913. R406 diffusion extracellular to periplasm
   R406 [extracellular space] <-> R406 [periplasm]

914. Glucuronide R529 diffusion extracellular to periplasm
   Glucuronide R529 [extracellular space] <-> Glucuronide R529 [periplasm]

915. Glucuronate transport in via proton symport Glucuronide R529, periplasmatic
   H+ [periplasm] + Glucuronide R529 [periplasm] -> H+ [cytosol] + Glucuronide R529 [cytosol]

916. beta-glucuronidase reaction product export R529, periplasmatic
   R529 [cytosol] -> R529 [periplasm]

917. R529 diffusion extracellular to periplasm
   R529 [extracellular space] <-> R529 [periplasm]

918. R788 (Fostamatinib) diffusion extracellular to periplasm
   R788 (Fostamatinib) [extracellular space] <-> R788 (Fostamatinib) [periplasm]

919. regorafenib-N-?î?Ö-glucuronide diffusion extracellular to periplasm
   regorafenib-N-ß-glucuronide [extracellular space] <-> regorafenib-N-ß-glucuronide [periplasm]

920. Glucuronate transport in via proton symport regorafenib-glucuronide, periplasmatic
   H+ [periplasm] + regorafenib-N-ß-glucuronide [periplasm] -> H+ [cytosol] + regorafenib-N-ß-glucuronide [cytosol]

921. beta-glucuronidase reaction product export regorafenib, periplasmatic
   Regorafenib [cytosol] -> Regorafenib [periplasm]

922. Regorafenib diffusion extracellular to periplasm
   Regorafenib [extracellular space] <-> Regorafenib [periplasm]

923. Repaglinide Acyl-Beta-D-Glucuronide diffusion extracellular to periplasm
   Repaglinide Acyl-Beta-D-Glucuronide [extracellular space] <-> Repaglinide Acyl-Beta-D-Glucuronide [periplasm]

924. Glucuronate transport in via proton symport Repaglinide Acyl-Beta-D-Glucuronide, periplasmatic
   H+ [periplasm] + Repaglinide Acyl-Beta-D-Glucuronide [periplasm] -> H+ [cytosol] + Repaglinide Acyl-Beta-D-Glucuronide [cytosol]

925. beta-glucuronidase reaction product export Repaglinide, periplasmatic
   Repaglinide [cytosol] -> Repaglinide [periplasm]

926. Repaglinide diffusion extracellular to periplasm
   Repaglinide [extracellular space] <-> Repaglinide [periplasm]

927. Riboflavin diffusion extracellular to periplasm
   Riboflavin [extracellular space] <-> Riboflavin [periplasm]

928. riboflavin transport in via proton symport reversible, periplasmatic
   H+ [periplasm] + Riboflavin [periplasm] <-> H+ [cytosol] + Riboflavin [cytosol]

929. D-ribose diffusion extracellular to periplasm
   D-ribose [extracellular space] <-> D-ribose [periplasm]

930. D-ribose transport via ABC system, periplasmatic, EC 3.6.3.17
   ATP [cytosol] + H2O [cytosol] + D-ribose [periplasm] -> ADP [cytosol] + H+ [cytosol] + phosphate [cytosol] + D-ribose [cytosol]

931. D-ribose transport out via ABC system, periplasmatic
   ATP [cytosol] + H2O [cytosol] + D-ribose [cytosol] -> ADP [cytosol] + H+ [cytosol] + phosphate [cytosol] + D-ribose [periplasm]

932. L-Rhamnose diffusion extracellular to periplasm
   L-Rhamnose [extracellular space] <-> L-Rhamnose [periplasm]

933. L-rhamnose transport via proton symport, periplasmatic
   H+ [periplasm] + L-Rhamnose [periplasm] <-> H+ [cytosol] + L-Rhamnose [cytosol]

934. SKF 104557 Carbamyl Glucuronide diffusion extracellular to periplasm
   SKF 104557 Carbamyl Glucuronide [extracellular space] <-> SKF 104557 Carbamyl Glucuronide [periplasm]

935. Glucuronate transport in via proton symport SKF 104557 Carbamyl Glucuronide, periplasmatic
   H+ [periplasm] + SKF 104557 Carbamyl Glucuronide [periplasm] -> H+ [cytosol] + SKF 104557 Carbamyl Glucuronide [cytosol]